One subsystem of bin_151 (hariszaf/microbetag), a genome-scale metabolic model of an organism or community that the file does not name: 15 reactions and 7 genes.
The model file names no subsystems; reactions are grouped by the subsystem or pathway that their identifiers have in BiGG, VMH, KEGG or MetaCyc, so a group may be only a fragment of its pathway.

1. Anthranilate phosphoribosyltransferase, EC 2.4.2.18
   Anthranilate + 5-Phospho-alpha-D-ribose 1-diphosphate => Diphosphate + N-(5-Phospho-D-ribosyl)anthranilate  (cytosol)
   Rhea 11768, 11769; KEGG R01073; MetaNetX MNXR95842

2. Phosphoribosylanthranilate isomerase (irreversible), EC 5.3.1.24
   N-(5-Phospho-D-ribosyl)anthranilate => 1-(2-Carboxyphenylamino)-1-deoxy-D-ribulose 5-phosphate  (cytosol)
   Rhea 21540, 21541; KEGG R03509; MetaNetX MNXR103156

3. Indole-3-glycerol-phosphate synthase, EC 4.1.1.48
   1-(2-Carboxyphenylamino)-1-deoxy-D-ribulose 5-phosphate + H+ => C'-(3-Indolyl)-glycerol 3-phosphate + CO2 + H2O  (cytosol)
   Rhea 23476, 23477; KEGG R03508; MetaNetX MNXR100814

4. Tryptophan synthase (indoleglycerol phosphate), EC 4.2.1.20
   C'-(3-Indolyl)-glycerol 3-phosphate + L-Serine => Glyceraldehyde 3-phosphate + H2O + L-Tryptophan  (cytosol)
   Genes: bin_151_peg_2056
   Rhea 10532, 10533; KEGG R02722; MetaNetX MNXR104343

5. Tryptophanase (L-tryptophan), EC 4.1.99.1
   H2O + L-Tryptophan <=> Indole + Ammonium + Pyruvate  (cytosol)
   Genes: bin_151_peg_2531
   Rhea 19553, 19554; KEGG R00673; MetaNetX MNXR104941

6. Tryptophan synthase (indole), EC 4.2.1.122, 4.2.1.20
   Indole + L-Serine => H2O + L-Tryptophan  (cytosol)
   Genes: bin_151_peg_2056
   Rhea 26434, 26435; KEGG R00674; MetaNetX MNXR104946

7. Tryptophan synthase (indoleglycerol phosphate), EC 4.1.2.8, 4.2.1.20
   C'-(3-Indolyl)-glycerol 3-phosphate => Glyceraldehyde 3-phosphate + Indole  (cytosol)
   Genes: bin_151_peg_2056
   Rhea 14081, 14082; KEGG R02340; MetaNetX MNXR99889

8. Phenylalanine transaminase, EC 2.6.1.1, 2.6.1.5, 2.6.1.57, 2.6.1.9
   2-Oxoglutarate + L-Phenylalanine <=> L-Glutamate + Phenylpyruvate  (cytosol)
   Genes: bin_151_peg_1229 or bin_151_peg_2464 or bin_151_peg_2466
   Rhea 25152, 25153; KEGG R00694; MetaNetX MNXR126234

9. Tyrosine transaminase, EC 2.6.1.1, 2.6.1.5, 2.6.1.57, 2.6.1.9
   2-Oxoglutarate + L-Tyrosine <=> 3-(4-Hydroxyphenyl)pyruvate + L-Glutamate  (cytosol)
   Genes: bin_151_peg_1229 or bin_151_peg_2464 or bin_151_peg_2466
   Rhea 15093, 15094; KEGG R00734; MetaNetX MNXR105000

10. 3-phosphoshikimate 1-carboxyvinyltransferase, EC 2.5.1.19
   Phosphoenolpyruvate + Shikimate 5-phosphate <=> 5-O-(1-Carboxyvinyl)-3-phosphoshikimate + Phosphate  (cytosol)
   Rhea 21256, 21257; KEGG R03460; MetaNetX MNXR103226

11. Chorismate synthase, EC 4.2.3.5
   5-O-(1-Carboxyvinyl)-3-phosphoshikimate => Chorismate + Phosphate  (cytosol)
   Rhea 21020, 21021; KEGG R01714; MetaNetX MNXR96709

12. Quinate dehydrogenase, EC 1.1.1.24, 1.1.1.282
   Nicotinamide adenine dinucleotide + Quinate => 3-Dehydroquinate + H+ + Nicotinamide adenine dinucleotide - reduced  (cytosol)
   Genes: bin_151_peg_2357
   Rhea 22364, 22365; KEGG R01872; MetaNetX MNXR103398

13. 3-dehydroquinate dehydratase, irreversible, EC 4.2.1.10
   3-Dehydroquinate => 3-Dehydroshikimate + H2O  (cytosol)
   Genes: bin_151_peg_1333
   Rhea 21096, 21097; KEGG R03084; MetaNetX MNXR97449

14. Shikimate dehydrogenase, EC 1.1.1.25, 1.1.1.282
   3-Dehydroshikimate + H+ + Nicotinamide adenine dinucleotide phosphate - reduced <=> Nicotinamide adenine dinucleotide phosphate + Shikimate  (cytosol)
   Genes: bin_151_peg_2357
   Rhea 17737, 17738; KEGG R02413; MetaNetX MNXR104378

15. Quinate dehydrogenase (NADP)
   Nicotinamide adenine dinucleotide phosphate + Quinate => 3-Dehydroquinate + H+ + Nicotinamide adenine dinucleotide phosphate - reduced  (cytosol)
   Genes: bin_151_peg_2357

Subsystem: Tyrosine, Tryptophan, and Phenylalanine Metabolism